ModelinRefCondition_pqh2 (SystemsBioinformatics/cbmpy): Citric Acid Cycle
Organism: an organism or community that the file does not name
7 reactions.
The model file names no subsystems; reactions are grouped by the subsystem or pathway that their identifiers have in BiGG, VMH, KEGG or MetaCyc, so a group may be only a fragment of its pathway.

- NADP+ + Isocitrate => CO2 + NADPH + 2-Oxoglutarate in the cytosol. isocitrate dehydrogenase (NADP), no gene assigned.
- 2-Oxoglutarate + H+ => CO2 + Succinic semialdehyde in the cytosol. 2 oxoglutarate decarboxylase (EC 4.1.1.71), no gene assigned.
- Succinate [cytosol] + FAD [cytosol] <=> FADH2 [extracellular space] + Fumarate [cytosol]. Succinate dehydrogenase (EC 1.3.5.1), no gene assigned.
- H2O + Fumarate <=> L-Malate in the cytosol. fumarase (EC 4.2.1.2), no gene assigned.
- NAD+ + L-Malate <=> H+ + NADH + Oxaloacetate in the cytosol. malate dehydrogenase (EC 1.1.1.299, 1.1.1.37), no gene assigned.
- H2O + Acetyl-CoA + Oxaloacetate => H+ + CoA + Citrate in the cytosol. citrate synthase (EC 2.3.3.1, 2.3.3.16, 2.3.3.3), no gene assigned.
- ATP + CoA + Succinate <=> ADP + Phosphate + Succinyl-CoA in the cytosol. succinyl-CoA synthetase (ADP-forming) (EC 6.2.1.5), no gene assigned.